One subsystem of Generated by homology with MetaCyc database (JunGeng/Microbiota-D3), a genome-scale metabolic model of Haemophilus haemolyticus: 5 reactions and 6 genes.

- dCTP + H+ + H2O => ammonium + dUTP in the system. dCTP deaminase (EC 3.5.4.13), encoded by WP_005637479.1.
- dUTP + H2O => dUMP + diphosphate + H+ in the system. dUTP diphosphatase;dUTP pyrophosphohydrolase;deoxyuridine 5'-triphosphate nucleotidohydrolase;deoxyuridine triphosphatase (EC 3.6.1.23, 3.6.1.9), encoded by WP_005645940.1.
- dUMP + (-)CH2H4folate => DIHYDROFOLATE-GLU-N + dTMP in the system. dTMP synthase;thymidylate synthase;5,10-methylenetetrahydrofolate:dUMP C-methyltransferase (EC 2.1.1.45), encoded by WP_005645602.1.
- ATP + dTMP => ADP + dTDP in the system. thymidylate kinase;dTMP kinase (EC 2.7.4.12, 2.7.4.13, 2.7.4.9), encoded by WP_005644348.1.
- ATP + dTDP => ADP + dTTP in the system. dTDP kinase (EC 2.7.4.6), encoded by WP_005625977.1 or WP_005645622.1.

Subsystem: pyrimidine deoxyribonucleotides de novo biosynthesis II